A KEGG organism pathway
Organism: Betta splendens (Siamese fighting fish) (Eukaryotes > Animals > Fishes > other Teleostei) (part 2 of 14)
Derived from the reference map by orthology, which does not show that the pathway is active here.

Reaction sequence 5:
5. (GlcNAc)2 (Man)2 (PP-Dol)1 <=> (GlcNAc)2 (Man)3 (PP-Dol)1. GDP-D-mannose + G00004 <=> GDP + G00005 (R06238, EC 2.4.1.257). Catalysed by alpha-1,3/alpha-1,6-mannosyltransferase: alg2.
6. (GlcNAc)2 (Man)3 (PP-Dol)1 <=> (GlcNAc)2 (Man)4 (PP-Dol)1. G00005 + GDP-D-mannose <=> G10526 + GDP (R06127, EC 2.4.1.131). Catalysed by alpha-1,2-mannosyltransferase: 114846718, alg11 (114870176).
7. (GlcNAc)2 (Man)4 (PP-Dol)1 <=> (GlcNAc)2 (Man)5 (PP-Dol)1. G10526 + GDP-D-mannose <=> G00006 + GDP (R06128, EC 2.4.1.131). Catalysed by alpha-1,2-mannosyltransferase: 114846718, alg11.
8. (GlcNAc)2 (Man)5 (PP-Dol)1 <=> (GlcNAc)2 (Man)6 (PP-Dol)1. Dolichyl phosphate D-mannose + G00006 <=> Dolichyl phosphate + G10595 (R06258, EC 2.4.1.258). Catalysed by alpha-1,3-mannosyltransferase: alg3 (114844849).
9. (GlcNAc)2 (Man)6 (PP-Dol)1 <=> (GlcNAc)2 (Man)7 (PP-Dol)1. Dolichyl phosphate D-mannose + G10595 <=> Dolichyl phosphate + G10596 (R06259, EC 2.4.1.259). Catalysed by alpha-1,2-mannosyltransferase: alg9 (114869787).
10. (GlcNAc)2 (Man)7 (PP-Dol)1 <=> (GlcNAc)2 (Man)8 (PP-Dol)1. Dolichyl phosphate D-mannose + G10596 <=> Dolichyl phosphate + G10597 (R06260, EC 2.4.1.260). Catalysed by alpha-1,6-mannosyltransferase: alg12 (114861967).
11. (GlcNAc)2 (Man)8 (PP-Dol)1 <=> (GlcNAc)2 (Man)9 (PP-Dol)1. Dolichyl phosphate D-mannose + G10597 <=> Dolichyl phosphate + G00007 (R06261, EC 2.4.1.261). Catalysed by alpha-1,2-mannosyltransferase: alg9.
12. From the substrate of step 1: Dolichyl phosphate <=> Dolichyl beta-D-glucosyl phosphate. UDP-glucose + Dolichyl phosphate <=> UDP + Dolichyl beta-D-glucosyl phosphate (R01005, EC 2.4.1.117). Catalysed by dolichyl-phosphate beta-glucosyltransferase: alg5 (114869070).
13. Dolichyl beta-D-glucosyl phosphate + (GlcNAc)2 (Man)9 (PP-Dol)1 <=> (Glc)1 (GlcNAc)2 (Man)9 (PP-Dol)1. Dolichyl D-glucosyl phosphate + G00007 <=> Dolichyl phosphate + G10598 (R06262, EC 2.4.1.267). Catalysed by alpha-1,3-glucosyltransferase: alg6 (114853774).
14. (Glc)1 (GlcNAc)2 (Man)9 (PP-Dol)1 <=> (Glc)2 (GlcNAc)2 (Man)9 (PP-Dol)1. Dolichyl D-glucosyl phosphate + G10598 <=> Dolichyl phosphate + G10599 (R06263, EC 2.4.1.265). Catalysed by alpha-1,3-glucosyltransferase: alg8 (114869103).
15. (Glc)2 (GlcNAc)2 (Man)9 (PP-Dol)1 <=> (Glc)3 (GlcNAc)2 (Man)9 (PP-Dol)1. Dolichyl D-glucosyl phosphate + G10599 <=> Dolichyl phosphate + G00008 (R06264, EC 2.4.1.256). Catalysed by alpha-1,2-glucosyltransferase: alg10 (114863080).

Reaction sequence 6:
1. Acetyl-CoA + Oxaloacetate <=> Citrate. Citrate + CoA <=> Acetyl-CoA + H2O + Oxaloacetate (R00351, EC 2.3.3.1). Catalysed by citrate synthase: cs (114859231).
2. Citrate <=> Isocitrate. Citrate <=> cis-Aconitate + H2O (R01325, EC 4.2.1.3). Catalysed by aconitate hydratase: aco2 (114846170), 114860162, aco1 (114865804). Then: Isocitrate <=> cis-Aconitate + H2O (R01900, EC 4.2.1.3). Catalysed by aconitate hydratase: aco2, 114860162, aco1. Alternatively: Citrate <=> Isocitrate (R01324, EC 4.2.1.3). Catalysed by aconitate hydratase: aco2, 114860162, aco1.
3. Isocitrate <=> 2-Oxoglutarate. Isocitrate + NADP+ <=> Oxalosuccinate + NADPH + H+ (R01899, EC 1.1.1.42). Catalysed by isocitrate dehydrogenase: idh1 (114847534), 114852186, idh2 (114857337). Then: Oxalosuccinate <=> 2-Oxoglutarate + CO2 (R00268, EC 1.1.1.42). Catalysed by isocitrate dehydrogenase: idh1, 114852186, idh2. Alternatively: Isocitrate + NADP+ <=> 2-Oxoglutarate + CO2 + NADPH + H+ (R00267, EC 1.1.1.42). Catalysed by isocitrate dehydrogenase: idh1, 114852186, idh2. Alternatively: Isocitrate + NAD+ <=> 2-Oxoglutarate + CO2 + NADH + H+ (R00709, EC 1.1.1.41). Catalysed by isocitrate dehydrogenase (NAD+): 114852150, idh3b (114855718), idh3a (114856960), idh3g (114859298).
4. 2-Oxoglutarate + Enzyme N6-(lipoyl)lysine => [Dihydrolipoyllysine-residue succinyltransferase] S-succinyldihydrolipoyllysine. 2-Oxoglutarate + Thiamin diphosphate <=> 3-Carboxy-1-hydroxypropyl-ThPP + CO2 (R00621, EC 1.2.4.2). Catalysed by 2-oxoglutarate dehydrogenase E1 component: ogdha (114862122), 114867253. Then: 3-Carboxy-1-hydroxypropyl-ThPP + Enzyme N6-(lipoyl)lysine <=> [Dihydrolipoyllysine-residue succinyltransferase] S-succinyldihydrolipoyllysine + Thiamin diphosphate (R03316, EC 1.2.4.2). Catalysed by 2-oxoglutarate dehydrogenase E1 component: ogdha, 114867253. Alternatively: 2-Oxoglutarate + Enzyme N6-(lipoyl)lysine <=> [Dihydrolipoyllysine-residue succinyltransferase] S-succinyldihydrolipoyllysine + CO2 (R01700, EC 1.2.4.2). Catalysed by 2-oxoglutarate dehydrogenase E1 component: ogdha, 114867253.
5. [Dihydrolipoyllysine-residue succinyltransferase] S-succinyldihydrolipoyllysine => Succinyl-CoA + Enzyme N6-(dihydrolipoyl)lysine. Succinyl-CoA + Enzyme N6-(dihydrolipoyl)lysine <=> CoA + [Dihydrolipoyllysine-residue succinyltransferase] S-succinyldihydrolipoyllysine (R02570, EC 2.3.1.61). Catalysed by 2-oxoglutarate dehydrogenase E2 component (dihydrolipoamide succinyltransferase): dlst (114848585), 114849945.
6. Enzyme N6-(dihydrolipoyl)lysine <=> Enzyme N6-(lipoyl)lysine. Enzyme N6-(dihydrolipoyl)lysine + NAD+ <=> Enzyme N6-(lipoyl)lysine + NADH + H+ (R07618, EC 1.8.1.4). Catalysed by dihydrolipoyl dehydrogenase: dldh (114857526).
7. Succinyl-CoA <=> Succinate. GTP + Succinate + CoA <=> GDP + Orthophosphate + Succinyl-CoA (R00432, EC 6.2.1.4). Catalysed by succinyl-CoA synthetase alpha subunit: suclg1 (114852725); succinyl-CoA synthetase beta subunit: sucla2 (114847451), suclg2 (114855221). Alternatively: ITP + Succinate + CoA <=> IDP + Orthophosphate + Succinyl-CoA (R00727, EC 6.2.1.4). Catalysed by succinyl-CoA synthetase alpha subunit: suclg1; succinyl-CoA synthetase beta subunit: sucla2, suclg2.
8. Succinate <=> Fumarate. Quinone + Succinate <=> Hydroquinone + Fumarate (R02164, EC 1.3.5.1). Catalysed by succinate dehydrogenase (ubiquinone) flavoprotein subunit: sdha (114842825); succinate dehydrogenase (ubiquinone) iron-sulfur subunit: sdhb (114855833); succinate dehydrogenase (ubiquinone) cytochrome b560 subunit: sdhc (114844549); succinate dehydrogenase (ubiquinone) membrane anchor subunit: sdhdb (114868034).
9. Fumarate <=> (S)-Malate. (S)-Malate <=> Fumarate + H2O (R01082, EC 4.2.1.2). Catalysed by fumarate hydratase, class II: fh (114853854).
10. (S)-Malate <=> Oxaloacetate. (S)-Malate + NAD+ <=> Oxaloacetate + NADH + H+ (R00342, EC 1.1.1.37). Catalysed by malate dehydrogenase: mdh1ab (114842038), 114853185; malate dehydrogenase: mdh2 (114843038).

Reaction sequence 7:
1. beta-D-Glucose 6-phosphate <=> D-Glucono-1,5-lactone 6-phosphate. beta-D-Glucose 6-phosphate + NADP+ <=> D-Glucono-1,5-lactone 6-phosphate + NADPH + H+ (R02736, EC 1.1.1.363, 1.1.1.49). Catalysed by glucose-6-phosphate 1-dehydrogenase: 114858208, 114858483; hexose-6-phosphate dehydrogenase: h6pd (114855024). Alternatively: beta-D-Glucose 6-phosphate + NAD+ <=> D-Glucono-1,5-lactone 6-phosphate + NADH + H+ (R10907, EC 1.1.1.363). Catalysed by glucose-6-phosphate 1-dehydrogenase: 114858208, 114858483.
2. D-Glucono-1,5-lactone 6-phosphate <=> 6-Phospho-D-gluconate. D-Glucono-1,5-lactone 6-phosphate + H2O <=> 6-Phospho-D-gluconate (R02035, EC 3.1.1.31). Catalysed by 6-phosphogluconolactonase: pgls (114860990); hexose-6-phosphate dehydrogenase: h6pd.
3. 6-Phospho-D-gluconate <=> D-Ribulose 5-phosphate. 6-Phospho-D-gluconate + NADP+ <=> D-Ribulose 5-phosphate + CO2 + NADPH + H+ (R01528, EC 1.1.1.44). Catalysed by 6-phosphogluconate dehydrogenase: pgd (114858185). Alternatively: 6-Phospho-D-gluconate + NAD+ <=> D-Ribulose 5-phosphate + CO2 + NADH + H+ (R10221, EC 1.1.1.343). Catalysed by 6-phosphogluconate dehydrogenase: pgd.
4. D-Ribulose 5-phosphate <=> D-Xylulose 5-phosphate (R01529, EC 5.1.3.1). Catalysed by ribulose-phosphate 3-epimerase: rpe (114847679).
5. From the product of step 3: D-Ribulose 5-phosphate <=> D-Ribose 5-phosphate. D-Ribose 5-phosphate <=> D-Ribulose 5-phosphate (R01056, EC 5.3.1.6). Catalysed by ribose 5-phosphate isomerase A: rpia (114848565).
6. D-Ribose 5-phosphate + D-Xylulose 5-phosphate <=> Sedoheptulose 7-phosphate + D-Glyceraldehyde 3-phosphate. Sedoheptulose 7-phosphate + D-Glyceraldehyde 3-phosphate <=> D-Ribose 5-phosphate + D-Xylulose 5-phosphate (R01641, EC 2.2.1.1). Catalysed by transketolase: 114854989, tktb (114858225), 114858838.
7. Sedoheptulose 7-phosphate + D-Glyceraldehyde 3-phosphate <=> D-Erythrose 4-phosphate + D-Fructose 6-phosphate (R08575, EC 2.2.1.2). Catalysed by transaldolase: taldo1 (114852549).
8. D-Erythrose 4-phosphate + D-Xylulose 5-phosphate <=> D-Fructose 6-phosphate + D-Glyceraldehyde 3-phosphate. D-Fructose 6-phosphate + D-Glyceraldehyde 3-phosphate <=> D-Erythrose 4-phosphate + D-Xylulose 5-phosphate (R01067, EC 2.2.1.1). Catalysed by transketolase: 114854989, tktb, 114858838.
9. D-Fructose 6-phosphate <=> alpha-D-Glucose 6-phosphate. alpha-D-Glucose 6-phosphate <=> D-Fructose 6-phosphate (R13199, EC 5.3.1.9). Catalysed by glucose-6-phosphate isomerase: gpib (114852753), gpia (114857017).
10. alpha-D-Glucose 6-phosphate <=> beta-D-Glucose 6-phosphate (R02739, EC 5.3.1.9). Catalysed by glucose-6-phosphate isomerase: gpib, gpia.

Reaction sequence 8:
1. alpha-D-Glucose <=> alpha-D-Glucose 6-phosphate. ATP + alpha-D-Glucose <=> ADP + alpha-D-Glucose 6-phosphate (R01786, EC 2.7.1.1, 2.7.1.2). Catalysed by hexokinase: 114852122, hk1 (114852123), 114861084, hk2 (114862600), 114869451; glucokinase: gck (114862260). Alternatively: alpha-D-Glucose + ADP <=> alpha-D-Glucose 6-phosphate + AMP (R09085, EC 2.7.1.147). Catalysed by ADP-dependent glucokinase: adpgk2 (114852125), adpgk (114857195).
2. alpha-D-Glucose 6-phosphate <=> D-Fructose 6-phosphate. Reaction R13199 (gpib, gpia), as in step 9 of reaction sequence 7.
3. D-Fructose 6-phosphate <=> D-Fructose 1,6-bisphosphate. ATP + D-Fructose 6-phosphate <=> ADP + D-Fructose 1,6-bisphosphate (R00756, EC 2.7.1.11). Catalysed by 6-phosphofructokinase 1: 114844164, pfkla (114847376), pfkpa (114853683), pfkmb (114855890), 114859360.
4. D-Fructose 1,6-bisphosphate <=> Glycerone phosphate + D-Glyceraldehyde 3-phosphate (R01068, EC 4.1.2.13). Catalysed by fructose-bisphosphate aldolase, class I: aldoab (114845520), 114860110, 114863995, 114863996, aldoca (114868300), aldocb (114869022).
5. Glycerone phosphate <=> D-Glyceraldehyde 3-phosphate. D-Glyceraldehyde 3-phosphate <=> Glycerone phosphate (R01015, EC 5.3.1.1). Catalysed by triosephosphate isomerase (TIM): tpi1b (114842964), 114866171.
6. D-Glyceraldehyde 3-phosphate <=> 3-Phospho-D-glyceroyl phosphate. D-Glyceraldehyde 3-phosphate + Orthophosphate + NAD+ <=> 3-Phospho-D-glyceroyl phosphate + NADH + H+ (R01061, EC 1.2.1.12). Catalysed by glyceraldehyde 3-phosphate dehydrogenase (phosphorylating): gapdh (114842950), 114866152; glyceraldehyde-3-phosphate dehydrogenase (phosphorylating), spermatogenic: gapdhs (114843158).
7. 3-Phospho-D-glyceroyl phosphate <=> 3-Phospho-D-glycerate. ATP + 3-Phospho-D-glycerate <=> ADP + 3-Phospho-D-glyceroyl phosphate (R01512, EC 2.7.2.3). Catalysed by phosphoglycerate kinase: pgk1 (114869503).
8. 3-Phospho-D-glycerate <=> 2-Phospho-D-glycerate. 2-Phospho-D-glycerate <=> 3-Phospho-D-glycerate (R01518, EC 5.4.2.11). Catalysed by 2,3-bisphosphoglycerate-dependent phosphoglycerate mutase: 114842125, pgam1b (114852529), pgam2 (114867341); bisphosphoglycerate/phosphoglycerate mutase: bpgm (114857824).
9. 2-Phospho-D-glycerate <=> Phosphoenolpyruvate. 2-Phospho-D-glycerate <=> Phosphoenolpyruvate + H2O (R00658, EC 4.2.1.11). Catalysed by enolase 1/2/3: eno3 (114842495), 114842933, eno1b (114856168), eno1a (114858241), eno2 (114866120).
10. Phosphoenolpyruvate <=> Pyruvate. ATP + Pyruvate <=> ADP + Phosphoenolpyruvate (R00200, EC 2.7.1.40). Catalysed by pyruvate kinase: pklr (114842552), 114851774, 114852237, pkmb (114857204).

Reaction sequence 9:
1. Dolichyl phosphate D-mannose + [Protein]-L-serine <=> (Man)1 (Ser/Thr)1. Dolichyl phosphate D-mannose + [Protein]-L-serine <=> Dolichyl phosphate + G13027 (R07620, EC 2.4.1.109). Catalysed by dolichyl-phosphate-mannose-protein mannosyltransferase: pomt1 (114862626).
2. (Man)1 (Ser/Thr)1 <=> (GlcNAc)1 (Man)1 (Ser/Thr)1. UDP-N-acetyl-D-glucosamine + G13027 <=> UDP + G13087 (R11407, EC 2.4.1.312). Catalysed by protein O-mannose beta-1,4-N-acetylglucosaminyltransferase: pomgnt2 (114842791).
3. (GlcNAc)1 (Man)1 (Ser/Thr)1 <=> O-mannose core M3. G13087 + UDP-N-acetyl-D-galactosamine <=> O-mannose core M3 + UDP (R12292, EC 2.4.1.313). Catalysed by beta-1,3-N-acetylgalactosaminyltransferase 2: b3galnt2 (114842028).
4. O-mannose core M3 <=> Phospho-core M3. O-mannose core M3 + ATP <=> Phospho-core M3 + ADP (R12293, EC 2.7.1.183). Catalysed by glycoprotein-mannosyl O6-kinase: pomk (114867242).
5. New starting compound: CTP + D-Ribitol 5-phosphate <=> CDP-ribitol. CTP + D-Ribitol 5-phosphate <=> Diphosphate + CDP-ribitol (R02921, EC 2.7.7.40). Catalysed by D-ribitol-5-phosphate cytidylyltransferase: crppa (114843280).
6. CDP-ribitol + Phospho-core M3 <=> (GalNAc)1 (GlcNAc)1 (Man)1 (Rib-ol)1 (P)2 (Ser/Thr)1. Phospho-core M3 + CDP-ribitol <=> G13093 + CMP (R12294, EC 2.7.8.-). Catalysed by fukutin: fktn (114866578).
7. (GalNAc)1 (GlcNAc)1 (Man)1 (Rib-ol)1 (P)2 (Ser/Thr)1 <=> (GalNAc)1 (GlcNAc)1 (Man)1 (Rib-ol)2 (P)3 (Ser/Thr)1. G13093 + CDP-ribitol <=> G13094 + CMP (R12295, EC 2.7.8.-). Catalysed by fukutin-related protein: fkrp (114867701).
8. (GalNAc)1 (GlcNAc)1 (Man)1 (Rib-ol)2 (P)3 (Ser/Thr)1 <=> (GalNAc)1 (GlcNAc)1 (Man)1 (Rib-ol)2 (Xyl)1 (P)3 (Ser/Thr)1. UDP-D-xylose + G13094 <=> UDP + G13095 (R12244, EC 2.4.2.61). Catalysed by alpha-dystroglycan beta1,4-xylosyltransferase: rxylt1 (114858005).
9. (GalNAc)1 (GlcNAc)1 (Man)1 (Rib-ol)2 (Xyl)1 (P)3 (Ser/Thr)1 <=> (GalNAc)1 (GlcA)1 (GlcNAc)1 (Man)1 (Rib-ol)2 (Xyl)1 (P)3 (Ser/Thr)1. G13095 + UDP-D-glucuronate <=> G13096 + UDP (R12296, EC 2.4.1.-). Catalysed by beta-1,4-glucuronyltransferase 1: b4gat1 (114845318).
10. (GalNAc)1 (GlcA)1 (GlcNAc)1 (Man)1 (Rib-ol)2 (Xyl)1 (P)3 (Ser/Thr)1 <=> (GalNAc)1 (GlcA)1 (GlcNAc)1 (Man)1 (Rib-ol)2 (Xyl)2 (P)3 (Ser/Thr)1. G13096 + UDP-D-xylose <=> G13097 + UDP (R12297, EC 2.4.2.-). Catalysed by glycosyltransferase-like protein LARGE: large2 (114852215), large1 (114861315).
11. (GalNAc)1 (GlcA)1 (GlcNAc)1 (Man)1 (Rib-ol)2 (Xyl)2 (P)3 (Ser/Thr)1 <=> (GalNAc)1 (GlcA)2 (GlcNAc)1 (Man)1 (Rib-ol)2 (Xyl)2 (P)3 (Ser/Thr)1. G13097 + UDP-D-glucuronate <=> G13098 + UDP (R12298, EC 2.4.1.-). Catalysed by glycosyltransferase-like protein LARGE: large2, large1.

Reaction sequence 10 (genes listed for only part of it):
1. 5-Phospho-alpha-D-ribose 1-diphosphate + L-Glutamine <=> 5-Phosphoribosylamine. 5-Phosphoribosylamine + Diphosphate + L-Glutamate <=> L-Glutamine + 5-Phospho-alpha-D-ribose 1-diphosphate + H2O (R01072, EC 2.4.2.14). Catalysed by amidophosphoribosyltransferase: ppat (114853787).
2. 5-Phosphoribosylamine <=> 5'-Phosphoribosylglycinamide. ATP + 5-Phosphoribosylamine + Glycine <=> ADP + Orthophosphate + 5'-Phosphoribosylglycinamide (R04144, EC 6.3.4.13). Catalysed by phosphoribosylamine--glycine ligase / phosphoribosylglycinamide formyltransferase / phosphoribosylformylglycinamidine cyclo-ligase: gart (114848658).
3. 5'-Phosphoribosylglycinamide <=> 5'-Phosphoribosyl-N-formylglycinamide. 10-Formyltetrahydrofolate + 5'-Phosphoribosylglycinamide <=> Tetrahydrofolate + 5'-Phosphoribosyl-N-formylglycinamide (R04325, EC 2.1.2.2). Catalysed by phosphoribosylamine--glycine ligase / phosphoribosylglycinamide formyltransferase / phosphoribosylformylglycinamidine cyclo-ligase: gart.
4. 5'-Phosphoribosyl-N-formylglycinamide <=> 2-(Formamido)-N1-(5'-phosphoribosyl)acetamidine. ATP + 5'-Phosphoribosyl-N-formylglycinamide + L-Glutamine + H2O <=> ADP + Orthophosphate + 2-(Formamido)-N1-(5'-phosphoribosyl)acetamidine + L-Glutamate (R04463, EC 6.3.5.3). Catalysed by phosphoribosylformylglycinamidine synthase: pfas (114853560).
5. 2-(Formamido)-N1-(5'-phosphoribosyl)acetamidine <=> Aminoimidazole ribotide. ATP + 2-(Formamido)-N1-(5'-phosphoribosyl)acetamidine <=> ADP + Orthophosphate + Aminoimidazole ribotide (R04208, EC 6.3.3.1). Catalysed by phosphoribosylamine--glycine ligase / phosphoribosylglycinamide formyltransferase / phosphoribosylformylglycinamidine cyclo-ligase: gart.
6. Aminoimidazole ribotide <=> 5-Carboxyamino-1-(5-phospho-D-ribosyl)imidazole. Reaction R07404. No gene is listed for this step.
7. 5-Carboxyamino-1-(5-phospho-D-ribosyl)imidazole <=> 1-(5-Phospho-D-ribosyl)-5-amino-4-imidazolecarboxylate. Reaction R07405. No gene is listed for this step.
  Alternative to steps 6-7: Aminoimidazole ribotide <=> 1-(5-Phospho-D-ribosyl)-5-amino-4-imidazolecarboxylate. 1-(5-Phospho-D-ribosyl)-5-amino-4-imidazolecarboxylate <=> Aminoimidazole ribotide + CO2 (R04209, EC 4.1.1.21). Catalysed by phosphoribosylaminoimidazole carboxylase / phosphoribosylaminoimidazole-succinocarboxamide synthase: paics (114853784).
8. 1-(5-Phospho-D-ribosyl)-5-amino-4-imidazolecarboxylate <=> 1-(5'-Phosphoribosyl)-5-amino-4-(N-succinocarboxamide)-imidazole. ATP + 1-(5-Phospho-D-ribosyl)-5-amino-4-imidazolecarboxylate + L-Aspartate <=> ADP + Orthophosphate + 1-(5'-Phosphoribosyl)-5-amino-4-(N-succinocarboxamide)-imidazole (R04591, EC 6.3.2.6). Catalysed by phosphoribosylaminoimidazole carboxylase / phosphoribosylaminoimidazole-succinocarboxamide synthase: paics.
9. 1-(5'-Phosphoribosyl)-5-amino-4-(N-succinocarboxamide)-imidazole <=> 1-(5'-Phosphoribosyl)-5-amino-4-imidazolecarboxamide. 1-(5'-Phosphoribosyl)-5-amino-4-(N-succinocarboxamide)-imidazole <=> Fumarate + 1-(5'-Phosphoribosyl)-5-amino-4-imidazolecarboxamide (R04559, EC 4.3.2.2). Catalysed by adenylosuccinate lyase: adsl (114860220).
10. 1-(5'-Phosphoribosyl)-5-amino-4-imidazolecarboxamide <=> 1-(5'-Phosphoribosyl)-5-formamido-4-imidazolecarboxamide. 10-Formyltetrahydrofolate + 1-(5'-Phosphoribosyl)-5-amino-4-imidazolecarboxamide <=> Tetrahydrofolate + 1-(5'-Phosphoribosyl)-5-formamido-4-imidazolecarboxamide (R04560, EC 2.1.2.3). Catalysed by phosphoribosylaminoimidazolecarboxamide formyltransferase / IMP cyclohydrolase: atic (114851924).
11. 1-(5'-Phosphoribosyl)-5-formamido-4-imidazolecarboxamide <=> IMP. IMP + H2O <=> 1-(5'-Phosphoribosyl)-5-formamido-4-imidazolecarboxamide (R01127, EC 3.5.4.10). Catalysed by phosphoribosylaminoimidazolecarboxamide formyltransferase / IMP cyclohydrolase: atic.

Reaction sequence 11:
1. L-Lysine <=> N6-(L-1,3-Dicarboxypropyl)-L-lysine. N6-(L-1,3-Dicarboxypropyl)-L-lysine + NADP+ + H2O <=> L-Lysine + 2-Oxoglutarate + NADPH + H+ (R00716, EC 1.5.1.8). Catalysed by alpha-aminoadipic semialdehyde synthase: aass (114857226).
2. N6-(L-1,3-Dicarboxypropyl)-L-lysine <=> L-2-Aminoadipate 6-semialdehyde. N6-(L-1,3-Dicarboxypropyl)-L-lysine + NAD+ + H2O <=> L-Glutamate + L-2-Aminoadipate 6-semialdehyde + NADH + H+ (R02313, EC 1.5.1.9). Catalysed by alpha-aminoadipic semialdehyde synthase: aass.
3. L-2-Aminoadipate 6-semialdehyde <=> L-2-Aminoadipate. L-2-Aminoadipate 6-semialdehyde + NAD+ + H2O <=> L-2-Aminoadipate + NADH + H+ (R03102, EC 1.2.1.31). Catalysed by aldehyde dehydrogenase family 7 member A1: aldh7a1 (114854446). Alternatively: L-2-Aminoadipate 6-semialdehyde + NADP+ + H2O <=> L-2-Aminoadipate + NADPH + H+ (R03103, EC 1.2.1.31). Catalysed by aldehyde dehydrogenase family 7 member A1: aldh7a1.
4. L-2-Aminoadipate <=> 2-Oxoadipate. L-2-Aminoadipate + 2-Oxoglutarate <=> 2-Oxoadipate + L-Glutamate (R01939, EC 2.6.1.39). Catalysed by kynurenine/2-aminoadipate aminotransferase: aadat (114849983).
5. 2-Oxoadipate + Enzyme N6-(lipoyl)lysine => [Dihydrolipoyllysine-residue succinyltransferase] S-glutaryldihydrolipoyllysine. 2-Oxoadipate + Enzyme N6-(lipoyl)lysine <=> [Dihydrolipoyllysine-residue succinyltransferase] S-glutaryldihydrolipoyllysine + CO2 (R01940, EC 1.2.4.-). Catalysed by 2-oxoadipate dehydrogenase E1 component: dhtkd1 (114857377). Alternatively: 2-Oxoadipate + Thiamin diphosphate <=> 4-Carboxy-1-hydroxybutyryl-ThPP + CO2 (R13166, EC 1.2.4.-). Catalysed by 2-oxoadipate dehydrogenase E1 component: dhtkd1. Then: 4-Carboxy-1-hydroxybutyryl-ThPP + Enzyme N6-(lipoyl)lysine <=> [Dihydrolipoyllysine-residue succinyltransferase] S-glutaryldihydrolipoyllysine + Thiamin diphosphate (R13167, EC 1.2.4.-). Catalysed by 2-oxoadipate dehydrogenase E1 component: dhtkd1.
6. [Dihydrolipoyllysine-residue succinyltransferase] S-glutaryldihydrolipoyllysine => Glutaryl-CoA. Glutaryl-CoA + Enzyme N6-(dihydrolipoyl)lysine <=> CoA + [Dihydrolipoyllysine-residue succinyltransferase] S-glutaryldihydrolipoyllysine (R02571, EC 2.3.1.61). Catalysed by 2-oxoglutarate dehydrogenase E2 component (dihydrolipoamide succinyltransferase): dlst, 114849945.
  Alternative to steps 5-6: 2-Oxoadipate <=> Glutaryl-CoA. 2-Oxoadipate + CoA + NAD+ <=> Glutaryl-CoA + CO2 + NADH + H+ (R01933, EC 1.2.1.-). Catalysed by dihydrolipoyl dehydrogenase: dldh; 2-oxoglutarate dehydrogenase E2 component (dihydrolipoamide succinyltransferase): dlst, 114849945; 2-oxoadipate dehydrogenase E1 component: dhtkd1.
7. New starting compound: Enzyme N6-(dihydrolipoyl)lysine <=> Enzyme N6-(lipoyl)lysine. Reaction R07618 (dldh), as in step 6 of reaction sequence 6.
8. From the product of step 6: Glutaryl-CoA <=> Crotonoyl-CoA. Glutaryl-CoA + Electron-transferring flavoprotein <=> Crotonoyl-CoA + Reduced electron-transferring flavoprotein + CO2 (R02488, EC 1.3.8.6). Catalysed by glutaryl-CoA dehydrogenase: 114860235, gcdha (114860562).
9. Crotonoyl-CoA <=> (S)-3-Hydroxybutanoyl-CoA. Reaction R03026 (echs1, ehhadh, hadhab), as in step 26 of reaction sequence 2.
10. (S)-3-Hydroxybutanoyl-CoA <=> Acetoacetyl-CoA. Reaction R01975 (hadh, ehhadh), as in step 27 of reaction sequence 2.

Reaction sequence 12 (genes listed for only part of it):
1. L-Methionine <=> S-Adenosyl-L-methionine. Orthophosphate + Diphosphate + S-Adenosyl-L-methionine <=> ATP + L-Methionine + H2O (R00177, EC 2.5.1.6). Catalysed by S-adenosylmethionine synthetase: mat2ab (114862206), mat2aa (114866812), mat2al (114867136), mat1a (114870776), mat2b (129605105).
2. S-Adenosyl-L-methionine <=> S-Adenosylmethioninamine. S-Adenosyl-L-methionine + H+ <=> S-Adenosylmethioninamine + CO2 (R00178, EC 4.1.1.50). Catalysed by S-adenosylmethionine decarboxylase: amd1 (114849300).
3. S-Adenosylmethioninamine <=> 5'-Methylthioadenosine. S-Adenosylmethioninamine + Putrescine <=> 5'-Methylthioadenosine + Spermidine (R01920, EC 2.5.1.16). Catalysed by spermidine synthase: srm (114859295).
4. 5'-Methylthioadenosine <=> 5-Methylthio-D-ribose. Reaction R01401. No gene is listed for this step.
5. 5-Methylthio-D-ribose <=> S-Methyl-5-thio-D-ribose 1-phosphate. Reaction R04143. No gene is listed for this step.
  Alternative to steps 4-5: 5'-Methylthioadenosine <=> S-Methyl-5-thio-D-ribose 1-phosphate. 5'-Methylthioadenosine + Orthophosphate <=> Adenine + S-Methyl-5-thio-D-ribose 1-phosphate (R01402, EC 2.4.2.28). Catalysed by 5'-methylthioadenosine phosphorylase: mtap (114854497); purine-nucleoside/S-methyl-5'-thioadenosine phosphorylase / adenosine deaminase: lacc1 (114847806).
6. S-Methyl-5-thio-D-ribose 1-phosphate <=> S-Methyl-5-thio-D-ribulose 1-phosphate (R04420, EC 5.3.1.23). Catalysed by methylthioribose-1-phosphate isomerase: mri1 (114856972).
7. S-Methyl-5-thio-D-ribulose 1-phosphate <=> 2,3-Diketo-5-methylthiopentyl-1-phosphate. S-Methyl-5-thio-D-ribulose 1-phosphate <=> 2,3-Diketo-5-methylthiopentyl-1-phosphate + H2O (R07392, EC 4.2.1.109). Catalysed by methylthioribulose-1-phosphate dehydratase: apip (114852682).
8. 2,3-Diketo-5-methylthiopentyl-1-phosphate <=> 2-Hydroxy-3-keto-5-methylthiopentenyl-1-phosphate. Reaction R07393. No gene is listed for this step.
9. 2-Hydroxy-3-keto-5-methylthiopentenyl-1-phosphate <=> 1,2-Dihydroxy-5-(methylthio)pent-1-en-3-one. Reaction R07394. No gene is listed for this step.
  Alternative to steps 8-9: 2,3-Diketo-5-methylthiopentyl-1-phosphate <=> 1,2-Dihydroxy-5-(methylthio)pent-1-en-3-one. 2,3-Diketo-5-methylthiopentyl-1-phosphate + H2O <=> 1,2-Dihydroxy-5-(methylthio)pent-1-en-3-one + Orthophosphate (R07395, EC 3.1.3.77). Catalysed by enolase-phosphatase E1: enoph1 (114867139).
10. 1,2-Dihydroxy-5-(methylthio)pent-1-en-3-one <=> 4-Methylthio-2-oxobutanoic acid. 1,2-Dihydroxy-5-(methylthio)pent-1-en-3-one + Oxygen <=> 4-Methylthio-2-oxobutanoic acid + Formate (R07364, EC 1.13.11.54). Catalysed by 1,2-dihydroxy-3-keto-5-methylthiopentene dioxygenase: adi1 (114848903).
11. 4-Methylthio-2-oxobutanoic acid <=> L-Methionine. 4-Methylthio-2-oxobutanoic acid + L-Glutamate <=> L-Methionine + 2-Oxoglutarate (R07396, EC 2.6.1.5). Catalysed by tyrosine aminotransferase: tat (114857555).

Reaction sequence 13:
1. L-Leucine <=> 4-Methyl-2-oxopentanoate. L-Leucine + 2-Oxoglutarate <=> 4-Methyl-2-oxopentanoate + L-Glutamate (R01090, EC 2.6.1.42). Catalysed by branched-chain amino acid aminotransferase: bcat2 (114860595), bcat1 (114863208).
2. 4-Methyl-2-oxopentanoate + Enzyme N6-(lipoyl)lysine => [Dihydrolipoyllysine-residue (2-methylpropanoyl)transferase] S-(3-methylbutanoyl)dihydrolipoyllysine. 4-Methyl-2-oxopentanoate + Thiamin diphosphate <=> 3-Methyl-1-hydroxybutyl-ThPP + CO2 (R07601, EC 1.2.4.4). Catalysed by 2-oxoisovalerate dehydrogenase E1 component subunit alpha: bckdha (114867526); 2-oxoisovalerate dehydrogenase E1 component subunit beta: bckdhb (114843324). Then: 3-Methyl-1-hydroxybutyl-ThPP + Enzyme N6-(lipoyl)lysine <=> [Dihydrolipoyllysine-residue (2-methylpropanoyl)transferase] S-(3-methylbutanoyl)dihydrolipoyllysine + Thiamin diphosphate (R07602, EC 1.2.4.4). Catalysed by 2-oxoisovalerate dehydrogenase E1 component subunit alpha: bckdha; 2-oxoisovalerate dehydrogenase E1 component subunit beta: bckdhb.
3. [Dihydrolipoyllysine-residue (2-methylpropanoyl)transferase] S-(3-methylbutanoyl)dihydrolipoyllysine <=> 3-Methylbutanoyl-CoA + Enzyme N6-(dihydrolipoyl)lysine. 3-Methylbutanoyl-CoA + Enzyme N6-(dihydrolipoyl)lysine <=> CoA + [Dihydrolipoyllysine-residue (2-methylpropanoyl)transferase] S-(3-methylbutanoyl)dihydrolipoyllysine (R04097, EC 2.3.1.168). Catalysed by 2-oxoisovalerate dehydrogenase E2 component (dihydrolipoyl transacylase): dbt (114853890).
4. Enzyme N6-(dihydrolipoyl)lysine <=> Enzyme N6-(lipoyl)lysine. Reaction R07618 (dldh), as in step 6 of reaction sequence 6.
5. From the product of step 3: 3-Methylbutanoyl-CoA <=> 3-Methylcrotonyl-CoA. 3-Methylbutanoyl-CoA + FAD <=> 3-Methylcrotonyl-CoA + FADH2 (R04095, EC 1.3.8.4, 1.3.8.7). Catalysed by acyl-CoA dehydrogenase: acadm; isovaleryl-CoA dehydrogenase: ivd (114848996).
6. 3-Methylcrotonyl-CoA <=> 3-Methylglutaconyl-CoA. ATP + 3-Methylcrotonyl-CoA + HCO3- <=> ADP + Orthophosphate + 3-Methylglutaconyl-CoA (R04138, EC 6.4.1.4). Catalysed by 3-methylcrotonyl-CoA carboxylase alpha subunit: mccc1 (114853449); 3-methylcrotonyl-CoA carboxylase beta subunit: si:ch211-198n5.11 (114853592), mccc2 (114862006).
7. 3-Methylglutaconyl-CoA <=> (S)-3-Hydroxy-3-methylglutaryl-CoA. (S)-3-Hydroxy-3-methylglutaryl-CoA <=> 3-Methylglutaconyl-CoA + H2O (R02085, EC 4.2.1.18). Catalysed by methylglutaconyl-CoA hydratase: auh (114866979).
8. (S)-3-Hydroxy-3-methylglutaryl-CoA <=> Acetoacetate. (S)-3-Hydroxy-3-methylglutaryl-CoA <=> Acetyl-CoA + Acetoacetate (R01360, EC 4.1.3.4). Catalysed by hydroxymethylglutaryl-CoA lyase: hmgcll1 (114841765), hmgcl (114848113).

Reaction sequence 14:
1. Oxaloacetate <=> Phosphoenolpyruvate. GTP + Oxaloacetate <=> GDP + Phosphoenolpyruvate + CO2 (R00431, EC 4.1.1.32). Catalysed by phosphoenolpyruvate carboxykinase (GTP): pck2 (114854235), pck1 (114855476). Alternatively: ITP + Oxaloacetate <=> IDP + Phosphoenolpyruvate + CO2 (R00726, EC 4.1.1.32). Catalysed by phosphoenolpyruvate carboxykinase (GTP): pck2, pck1.
2. Phosphoenolpyruvate <=> 2-Phospho-D-glycerate. Reaction R00658 (eno3, 114842933, eno1b, eno1a, eno2), as in step 9 of reaction sequence 8.
3. 2-Phospho-D-glycerate <=> 3-Phospho-D-glycerate. Reaction R01518 (114842125, pgam1b, pgam2, bpgm), as in step 8 of reaction sequence 8.
4. 3-Phospho-D-glycerate <=> 3-Phospho-D-glyceroyl phosphate. Reaction R01512 (pgk1), as in step 7 of reaction sequence 8.
5. 3-Phospho-D-glyceroyl phosphate <=> D-Glyceraldehyde 3-phosphate. Reaction R01061 (gapdh, 114866152, gapdhs), as in step 6 of reaction sequence 8.
6. D-Glyceraldehyde 3-phosphate <=> Glycerone phosphate. Reaction R01015 (tpi1b, 114866171), as in step 5 of reaction sequence 8.

This pathway is Metabolic pathways - Betta splendens (Siamese fighting fish).
KEGG pathway bspl01100
